Galactose metabolism in an organism or community that the file does not name
Subsystem of B_xylanisolvens (behzadk/ParaGEM), a genome-scale metabolic model of an organism or community that the file does not name. It holds 4 reactions and 2 genes.
The model file names no subsystems; reactions are grouped by the subsystem or pathway that their identifiers have in BiGG, VMH, KEGG or MetaCyc, so a group may be only a fragment of its pathway.

- Alpha-D-Galactose 1-phosphate + H+ + UTP ⇌ Diphosphate + UDPgalactose in the cytosol. Galactose 1 phosphate uridylyltransferase (EC 2.7.7.64), no gene assigned.
- H2O + Raffinose → D-Galactose + Sucrose in the cytosol. Raffinose galactohydrolase (EC 3.2.1.22), encoded by EIY83944_1.
- H2O + Tryptophanyl-beta-D-glucuronide → D-Glucuronate + H+ + L-Tryptophan in the cytosol. Beta-glucuronidase (tryptophanyl), encoded by EIY86428_1.
- L-Tryptophan + UDP-D-glucuronate ⇌ UDP + Tryptophanyl-beta-D-glucuronide in the cytosol. Glucuronosyltransferase (tryptophanyl), no gene assigned.

Genes: EIY86428_1, EIY83944_1